One subsystem of Path2Models BMID000000140782, a genome-scale metabolic model of Halomonas elongata (strain ATCC 33173 / DSM 2581 / NBRC 15536 / NCIMB 2198 / 1H9): 17 reactions and 20 genes.
The model assigns no subsystems; reactions are grouped by the KEGG pathway of their KEGG reaction, so a group may be only a fragment of its pathway. Arrows are two-way because the pipeline did not curate directions.

reaction | equation | compartment | EC | gene rule | PMID
alpha-D-Glucose 6-phosphate ketol-isomerase | beta-D-fructofuranose 6-phosphate(2-) ⇌ alpha-D-glucose 6-phosphate(2-) | intracellular | 5.3.1.9 | pgi or pgi or MetaCyc_GJEE_740_MONOMER or MetaCyc_GJEE_3327_MONOMER | -
alpha-D-Glucose 1-phosphate 1,6-phosphomutase | alpha-D-glucose 6-phosphate(2-) ⇌ alpha-D-glucose 1-phosphate(2-) | intracellular | 5.4.2.10, 5.4.2.2, 5.4.2.5, 5.4.2.6, 5.4.2.8 | HELO_RS15465 or MetaCyc_GJEE_2900_MONOMER | -
UTP:alpha-D-glucose-1-phosphate uridylyltransferase | H(+) + diphosphate(3-) + UDP-D-glucose(2-) ⇌ H(+) + UTP (3-) + alpha-D-glucose 1-phosphate(2-) | intracellular | 2.7.7.9 | galU or MetaCyc_GJEE_1622_MONOMER | -
UDP-glucose glucophosphohydrolase | H2O + UDP-D-glucose(2-) ⇌ 2 H(+) + UMP(2-) + alpha-D-glucose 1-phosphate(2-) | intracellular | 3.6.1.45, 3.6.1.8, 3.6.1.9 | mazG | -
ATP:alpha-D-glucose 6-phosphotransferase | H(+) + alpha-D-glucose 6-phosphate(2-) + ADP ⇌ ATP + alpha-D-glucose | intracellular | 2.7.1.1, 2.7.1.2 | glk | -
sucrose alpha-glucohydrolase | sucrose + H2O ⇌ beta-D-fructofuranose + alpha-D-glucose | intracellular | 3.2.1.20, 3.2.1.21, 3.2.1.22, 3.2.1.26, 3.2.1.48 | HELO_RS00500 or HELO_RS14690 or HELO_RS14740 | -
D-Glucoside glucohydrolase | H2O + D-glucoside ⇌ a primary alcohol + alpha-D-glucose | intracellular | 3.2.1.21 | HELO_RS09805 | -
maltose glucohydrolase | maltose + H2O ⇌ 2 alpha-D-glucose | intracellular | 3.2.1.20 | HELO_RS00500 or HELO_RS14690 or HELO_RS14740 | -
alpha-D-Glucose 6-phosphate phosphohydrolase | H2O + alpha-D-glucose 6-phosphate(2-) ⇌ phosphate + alpha-D-glucose | intracellular | 3.1.3.9 | glk | -
ATP:D-fructose 6-phosphotransferase | H(+) + ADP + beta-D-fructofuranose 6-phosphate(2-) ⇌ beta-D-fructofuranose + ATP | intracellular | 2.7.1.1, 2.7.1.4 | HELO_RS14460 | -
UDP-glucose:NAD+ 6-oxidoreductase | H2O + UDP-D-glucose(2-) + 2 NAD(+) ⇌ 3 H(+) + 2 NADH(2-) + UDP-alpha-D-glucuronate(3-) | intracellular | 1.1.1.22 | HELO_RS07285 or HELO_RS08610 or MetaCyc_GJEE_1374_MONOMER or MetaCyc_GJEE_1623_MONOMER | -
UDP-glucuronate 4-epimerase | UDP-alpha-D-galacturonate ⇌ UDP-alpha-D-glucuronate(3-) | intracellular | 5.1.3.6 | HELO_RS00030 | -
cellobiose glucohydrolase | H2O + cellobiose ⇌ 2 beta-D-glucose | intracellular | 3.2.1.21 | HELO_RS09805 | -
1,4-beta-D-Glucan glucohydrolase | H2O + Cellulose ⇌ beta-D-glucose + Cellulose | intracellular | 3.2.1.21 | HELO_RS09805 | -
1,4-alpha-D-Glucan:1,4-alpha-D-glucan 4-alpha-D-glycosyltransferase | maltose ⇌ D-glucopyranose + linear maltodextrin | intracellular | 2.4.1.25 | HELO_RS00500 or HELO_RS14690 or HELO_RS14740 | -
beta-D-Glucose 1-phosphate 1,6-phosphomutase | beta-D-glucose 1-phosphate(2-) ⇌ beta-D-glucose 6-phosphate(2-) | intracellular | 5.4.2.6 | - | -
D-xylose xylohydrolase | H2O + 1,4-beta-D-Xylan ⇌ D-xylose + 1,4-beta-D-Xylan | intracellular | 3.2.1.37 | HELO_RS00825 | -

Genes: pgi, MetaCyc_GJEE_740_MONOMER, MetaCyc_GJEE_3327_MONOMER, HELO_RS15465, MetaCyc_GJEE_2900_MONOMER, glk, galU, MetaCyc_GJEE_1622_MONOMER, HELO_RS07285, HELO_RS08610, MetaCyc_GJEE_1374_MONOMER, MetaCyc_GJEE_1623_MONOMER, HELO_RS14460, mazG, HELO_RS09805, HELO_RS00825, HELO_RS00500, HELO_RS14690, HELO_RS14740, HELO_RS00030

Subsystem: Starch and sucrose metabolism